Phenylalanine, tyrosine and tryptophan biosynthesis - Corynebacterium ulcerans 131002
KEGG pathway cuj00400
Organism: Corynebacterium ulcerans 131002 (Prokaryotes > Bacteria > Actinomycetota > Corynebacterium)
Derived from the reference map by orthology, which does not show that the pathway is active here.
Class: Metabolism > Amino acid metabolism

Shikimate pathway, phosphoenolpyruvate + erythrose-4P => chorismate (module M00022, complete in this genome):
1. Phosphoenolpyruvate + D-Erythrose 4-phosphate => 2-Dehydro-3-deoxy-D-arabino-heptonate 7-phosphate. Phosphoenolpyruvate + D-Erythrose 4-phosphate + H2O <=> 2-Dehydro-3-deoxy-D-arabino-heptonate 7-phosphate + Orthophosphate (R01826, EC 2.5.1.54). Catalysed by 3-deoxy-7-phosphoheptulonate synthase: aroG (CUL131002_1523c).
2. 2-Dehydro-3-deoxy-D-arabino-heptonate 7-phosphate => 3-Dehydroquinate. 2-Dehydro-3-deoxy-D-arabino-heptonate 7-phosphate <=> 3-Dehydroquinate + Orthophosphate (R03083, EC 4.2.3.4). Catalysed by 3-dehydroquinate synthase: aroB (CUL131002_1236c).
3. 3-Dehydroquinate <=> 3-Dehydroshikimate. 3-Dehydroquinate <=> 3-Dehydroshikimate + H2O (R03084, EC 4.2.1.10). Catalysed by 3-dehydroquinate dehydratase II: aroQ (CUL131002_1235c).
4. 3-Dehydroshikimate <=> Shikimate. Shikimate + NADP+ <=> 3-Dehydroshikimate + NADPH + H+ (R02413, EC 1.1.1.25). Catalysed by shikimate dehydrogenase: aroE1 (CUL131002_0866c).
5. Shikimate => Shikimate 3-phosphate. ATP + Shikimate <=> ADP + Shikimate 3-phosphate (R02412, EC 2.7.1.71). Catalysed by shikimate kinase: aroK (CUL131002_1237c).
6. Shikimate 3-phosphate <=> 5-O-(1-Carboxyvinyl)-3-phosphoshikimate. Phosphoenolpyruvate + Shikimate 3-phosphate <=> Orthophosphate + 5-O-(1-Carboxyvinyl)-3-phosphoshikimate (R03460, EC 2.5.1.19). Catalysed by 3-phosphoshikimate 1-carboxyvinyltransferase: aroA (CUL131002_0585c).
7. 5-O-(1-Carboxyvinyl)-3-phosphoshikimate => Chorismate. 5-O-(1-Carboxyvinyl)-3-phosphoshikimate <=> Chorismate + Orthophosphate (R01714, EC 4.2.3.5). Catalysed by chorismate synthase: aroC (CUL131002_1238c).

Tryptophan biosynthesis, chorismate => tryptophan (module M00023, complete in this genome):
1. Chorismate => Anthranilate. Chorismate + Ammonia <=> Anthranilate + Pyruvate + H2O (R00985, EC 4.1.3.27). Catalysed by anthranilate synthase component I: trpE (CUL131002_2214); anthranilate synthase component II: trpG (CUL131002_2215). Alternatively: Chorismate + L-Glutamine <=> Anthranilate + Pyruvate + L-Glutamate (R00986, EC 4.1.3.27). Catalysed by anthranilate synthase component I: trpE; anthranilate synthase component II: trpG.
2. Anthranilate <=> N-(5-Phospho-D-ribosyl)anthranilate. N-(5-Phospho-D-ribosyl)anthranilate + Diphosphate <=> Anthranilate + 5-Phospho-alpha-D-ribose 1-diphosphate (R01073, EC 2.4.2.18). Catalysed by anthranilate phosphoribosyltransferase: trpD (CUL131002_2216).
3. N-(5-Phospho-D-ribosyl)anthranilate <=> 1-(2-Carboxyphenylamino)-1-deoxy-D-ribulose 5-phosphate (R03509, EC 5.3.1.24). Catalysed by indole-3-glycerol phosphate synthase / phosphoribosylanthranilate isomerase: trpC (CUL131002_2217); phosphoribosyl isomerase A: hisA (CUL131002_1465c).
4. 1-(2-Carboxyphenylamino)-1-deoxy-D-ribulose 5-phosphate <=> Indoleglycerol phosphate. 1-(2-Carboxyphenylamino)-1-deoxy-D-ribulose 5-phosphate <=> Indoleglycerol phosphate + CO2 + H2O (R03508, EC 4.1.1.48). Catalysed by indole-3-glycerol phosphate synthase: trpC2 (CUL131002_1460c); indole-3-glycerol phosphate synthase / phosphoribosylanthranilate isomerase: trpC.
5. Indoleglycerol phosphate <=> L-Tryptophan. L-Serine + Indoleglycerol phosphate <=> L-Tryptophan + D-Glyceraldehyde 3-phosphate + H2O (R02722, EC 4.2.1.20). Catalysed by tryptophan synthase alpha chain: trpA (CUL131002_2219); tryptophan synthase beta chain: trpB (CUL131002_2218).

Phenylalanine biosynthesis, chorismate => phenylpyruvate => phenylalanine (module M00024, partly present):
1. Chorismate <=> Prephenate (R01715, EC 5.4.99.5). Catalysed by chorismate mutase: csm (CUL131002_0697c).
2. Prephenate => Phenylpyruvate. Prephenate <=> Phenylpyruvate + H2O + CO2 (R01373, EC 4.2.1.51). Catalysed by prephenate dehydratase: pheA (CUL131002_2101c).
3. Phenylpyruvate <=> L-Phenylalanine. L-Phenylalanine + 2-Oxoglutarate <=> Phenylpyruvate + L-Glutamate (R00694, EC 2.6.1.9). Catalysed by histidinol-phosphate aminotransferase: cobC (CUL131002_1587c), hisC (CUL131002_1470c), pat (CUL131002_0161c).

Tyrosine biosynthesis, chorismate => HPP => tyrosine (module M00025, partly present):
1. Chorismate <=> Prephenate. Reaction R01715 (csm), as in step 1 of module M00024.
2. Prephenate <=> 3-(4-Hydroxyphenyl)pyruvate. Prephenate + NAD+ <=> 3-(4-Hydroxyphenyl)pyruvate + CO2 + NADH + H+ (R01728, EC 1.3.1.12). Catalysed by prephenate dehydrogenase: tyrA (CUL131002_0178c).
3. 3-(4-Hydroxyphenyl)pyruvate <=> L-Tyrosine. L-Tyrosine + 2-Oxoglutarate <=> 3-(4-Hydroxyphenyl)pyruvate + L-Glutamate (R00734, EC 2.6.1.9). Catalysed by histidinol-phosphate aminotransferase: cobC, hisC, pat.

Further reactions:
  L-Arogenate => L-Phenylalanine. L-Arogenate <=> L-Phenylalanine + H2O + CO2 (R00691, EC 4.2.1.51). Catalysed by prephenate dehydratase: pheA.
  Indoleglycerol phosphate <=> Indole. Indoleglycerol phosphate <=> Indole + D-Glyceraldehyde 3-phosphate (R02340, EC 4.2.1.20). Catalysed by tryptophan synthase alpha chain: trpA; tryptophan synthase beta chain: trpB.
  Indole => L-Tryptophan. L-Serine + Indole <=> L-Tryptophan + H2O (R00674, EC 4.2.1.20). Catalysed by tryptophan synthase alpha chain: trpA; tryptophan synthase beta chain: trpB.

Modules complete in this genome:
  Shikimate pathway, phosphoenolpyruvate + erythrose-4P => chorismate (M00022)
  Tryptophan biosynthesis, chorismate => tryptophan (M00023)
